The Consensus Genome-Scale Metabolic Model of Yeast (hongzhonglu/digital_cell_course): Biotin metabolism
Organism: Saccharomyces cerevisiae S288C
3 reactions and 2 genes.

reaction | equation | compartment | EC | gene rule | PMID
r_0094: 8-amino-7-oxononanoate synthase | H+ + L-alanine + pimeloyl-CoA → 8-amino-7-oxononanoate + CO2 + CoA | cytoplasm | - | - | 16269718
r_0146: adenosylmethionine-8-amino-7-oxononanoate transaminase | 8-amino-7-oxononanoate + S-adenosyl-L-methionine ⇌ 7,8-diaminononanoate + S-adenosyl-4-methylthio-2-oxobutanoate | cytoplasm | 2.6.1.62 | BIO3 [YNR058W] | -
r_0335: dethiobiotin synthase | 7,8-diaminononanoate + ATP + CO2 ⇌ ADP + dethiobiotin + 3 H+ + phosphate | cytoplasm | 6.3.3.3 | BIO4 [YNR057C] | -